One subsystem of NCI_H226 (SysBioChalmers/EnzymeConstrained_humanModels), a genome-scale metabolic model of Homo sapiens: 25 reactions and 20 genes.

1. HMR 4702, EC 4.1.1.-
   homogentisate + NADPH + O2 -> CO2 + gentisate aldehyde + H+ + H2O + NADP+  (cytosol)

2. HMR_4703, EC 1.2.1.29
   gentisate aldehyde + H2O + NAD+ -> 2,5-dihydroxybenzoate + 2 H+ + NADH  (cytosol)
   Genes: AOX1
   Evidence: PMID 11569919, 16143537

3. HMR_4704, EC 1.2.3.1
   gentisate aldehyde + H2O + O2 -> 2,5-dihydroxybenzoate + H+ + H2O2  (cytosol)
   Genes: AOX1
   Evidence: PMID 11569919, 16143537

4. HMR_7689, EC 2.8.2.1
   dopamine + PAPS -> dopamine-3-O-sulfate + H+ + PAP  (cytosol)
   Genes: SULT1A1 or SULT1A2 or SULT1A4 or SULT1A3

5. HMR_8094
   noradrenaline + PAPS -> H+ + norepinephrine sulfate + PAP  (cytosol)
   Genes: SULT1A3

6. HMR_8529, EC 1.4.3.6, 1.4.3.21, 1.4.3.22
   H2O + methylamine + O2 -> formaldehyde + H+ + H2O2 + NH3  (cytosol)
   Genes: AOC2

7. HMR_3935, EC 4.4.1.22
   formaldehyde + GSH <-> hydroxymethylglutathione  (cytosol)
   Genes: HMGCL

8. HMR_8530, EC 1.1.1.1
   formaldehyde + GSH + NAD+ <-> formylglutathione + H+ + NADH  (cytosol)
   Genes: ADHFE1 or ADH6 or ADH5

9. HMR_8534, EC 2.8.2.1
   PAPS + triiodothyronine -> 3,5,3-triiodothyronine-4-sulfate + H+ + PAP  (cytosol)
   Genes: SULT1A1 or SULT1A2 or SULT1A4 or SULT1A3

10. HMR_8535, EC 2.8.2.1
   PAPS + tyramine -> H+ + PAP + tyramine-O-sulfate  (cytosol)
   Genes: SULT1A1 or SULT1A2 or SULT1A4 or SULT1A3

11. Methylamine Oxidase, EC 1.4.3.6
   H2O + methylamine + O2 -> formaldehyde + H2O2 + NH4+  (cytosol)
   Genes: AOC2
   Evidence: PMID 11136547, 14715500, 9131641

12. RE3198
   H+ + L-dopachrome + NADH <-> 2-carboxy-2,3-dihydro-5,6-dihydroxyindole + NAD+  (cytosol)
   Evidence: PMID 11744399

13. Formation of Vanilpyruvic Acid from Vanilalanine, EC 2.6.1.2
   3-O-methyldopa + AKG <-> glutamate + Vanilpyruvic Acid  (cytosol)
   Genes: GPT2

14. Dopamine 4-O-Sulfotransferase, EC 2.8.2.1
   dopamine + PAPS -> H+ + PAP + Dopamine 4-O-Sulphate  (cytosol)
   Genes: SULT1A1 or SULT1A3
   Evidence: PMID 23683503

15. Dopamine 4-O-Glucuronidation, EC 2.4.1.17
   dopamine + UDP-glucuronate -> H+ + UDP + Dopamine-4-O-Glucuronide  (cytosol)
   Genes: (CHPF and CHSY1) or CSGALNACT1 or CSGALNACT2
   Evidence: PMID 19116261

16. Dopamine 3-O-Glucuronidation, EC 2.4.1.17
   dopamine + UDP-glucuronate -> H+ + UDP + Dopamine-3-O-Glucuronide  (cytosol)
   Genes: (CHPF and CHSY1) or CSGALNACT1 or CSGALNACT2
   Evidence: PMID 23683503

17. 3, 4-Dihydroxyphenylethanol:NADP+ Reductase, EC 1.1.1.2
   3,4-dihydroxyphenylacetaldehyde + H+ + NADPH -> NADP+ + 3,4-Dihydroxyphenylethanol  (cytosol)
   Genes: AKR1A1
   Evidence: PMID 10797558

18. Gamma-Glutamyltransferase, EC 2.3.2.2
   H2O + 5-S-glutathionyl-L-dopa <-> glutamate + 5-S-Cysteinylglycine Dopa  (extracellular)
   Genes: GGT5
   Evidence: PMID 9195564

19. HMR_4683, EC 1.2.1.5, 1.2.1.39
   H2O + NAD+ + phenylacetaldehyde -> 2 H+ + NADH + phenylacetate  (cytosol)
   Genes: ALDH3B1 or ALDH1A3
   Evidence: PMID 15230339

20. HMR_4686, EC 1.2.1.5
   2 H+ + NADPH + phenylacetate <-> H2O + NADP+ + phenylacetaldehyde  (cytosol)
   Genes: ALDH3B1 or ALDH1A3
   Evidence: PMID 17379813, 18621017

21. HMR_4685, EC 1.2.1.5, 1.2.1.39
   H2O + NAD+ + phenylacetaldehyde -> 2 H+ + NADH + phenylacetate  (mitochondria)
   Genes: ALDH3B1 or ALDH1A3
   Evidence: PMID 15230339

22. HMR_4687, EC 1.2.1.5
   2 H+ + NADPH + phenylacetate <-> H2O + NADP+ + phenylacetaldehyde  (mitochondria)
   Genes: ALDH3B1 or ALDH1A3
   Evidence: PMID 17379813, 18621017

23. Leukoaminochrome Autoxidation
   leukoaminochrome + O2 -> H2O2 + 2,3-Dihydro-1H-Indole-5,6-Dione  (cytosol)
   Evidence: PMID 22966478

24. Dt-Diaphorase: NADP Quinone Oxireductase
   H+ + NADPH + 2,3-Dihydro-1H-Indole-5,6-Dione -> leukoaminochrome + NADP+  (cytosol)
   Genes: NQO1
   Evidence: PMID 22966478

25. Dt-Diaphorase: NAD Quinone Oxireductase
   H+ + NADH + 2,3-Dihydro-1H-Indole-5,6-Dione -> leukoaminochrome + NAD+  (cytosol)
   Genes: NQO1
   Evidence: PMID 22966478

Subsystem: Tyrosine metabolism